Cardiolipin Biosynthesis CL(18:1(9Z)/14:0/14:0/18:4(6Z,9Z,12Z,15Z)) (SMP0651730)

Organism: Rattus norvegicus
Category: Metabolite Pathway / Metabolic
Propagated by homology from SMP0213849

Description
Cardiolipin (CL) is an important component of the inner mitochondrial membrane where it constitutes about 20% of the total lipid composition. It is essential for the optimal function of numerous enzymes that are involved in mitochondrial energy metabolism (Wikipedia). Cardiolipin biosynthesis occurs mainly in the mitochondria, but there also exists an alternative synthesis route for CDP-diacylglycerol that takes place in the endoplasmic reticulum. This second route may supplement this pathway. All membrane-localized enzymes are coloured dark green in the image. First, dihydroxyacetone phosphate (or glycerone phosphate) from glycolysis is used by the cytosolic enzyme glycerol-3-phosphate dehydrogenase [NAD(+)] to synthesize sn-glycerol 3-phosphate. Second, the mitochondrial outer membrane enzyme glycerol-3-phosphate acyltransferase esterifies an acyl-group to the sn-1 position of sn-glycerol 3-phosphate to form 1-acyl-sn-glycerol 3-phosphate (lysophosphatidic acid or LPA). Third, the enzyme 1-acyl-sn-glycerol-3-phosphate acyltransferase converts LPA into phosphatidic acid (PA or 1,2-diacyl-sn-glycerol 3-phosphate) by esterifying an acyl-group to the sn-2 position of the glycerol backbone. PA is then transferred to the inner mitochondrial membrane to continue cardiolipin synthesis. Fourth, magnesium-dependent phosphatidate cytidylyltransferase catalyzes the conversion of PA into CDP-diacylglycerol. Fifth, CDP-diacylglycerol--glycerol-3-phosphate 3-phosphatidyltransferase synthesizes phosphatidylglycerophosphate (PGP). Sixth, phosphatidylglycerophosphatase and protein-tyrosine phosphatase dephosphorylates PGP to form phosphatidylglycerol (PG). Last, cardiolipin synthase catalyzes the synthesis of cardiolipin by transferring a phosphatidyl group from a second CDP-diacylglycerol to PG. It requires a divalent metal cation cofactor.

References
PMID 15057822, PMID 22673903, PMID 15489334, PMID 15632090